One subsystem of 1737424.61 (emmamglass/ProbioticsAndWomensHealth), a genome-scale metabolic model of Blautia massiliensis (ex Durand et al. 2017): 8 reactions and 15 genes.
The model file names no subsystems; reactions are grouped by the subsystem or pathway that their identifiers have in BiGG, VMH, KEGG or MetaCyc, so a group may be only a fragment of its pathway.
Identifiers like rum:CK1_23240 are KEGG genes, often of other species, which seem to stand in for this genome's matching genes.

reaction | equation | compartment | EC | gene rule | PMID
Phenylalanine Transaminase | Phenylpyruvate + L-Glutamate ⇌ L-Phenylalanine + 2-Oxoglutarate | cytosol | 2.6.1.1, 2.6.1.5, 2.6.1.57 | rum:CK1_23240 or mdv:C5Q96_00430 or blab:EYS05_08500 | -
Phenylpyruvate Dioxygenase | O2 + Phenylpyruvate → 2-Hydroxyphenylacetate + CO2 | cytosol | 1.13.11.27 | eam:EAMY_2050 | -
Caffeoyl-CoA O-methyltransferase | Caffeoyl-CoA + S-Adenosyl-L-methionine ⇌ Feruloyl-CoA + S-Adenosyl-homocysteine + H+ | cytosol | 2.1.1.104 | bce:BC4378 | -
2-phenylacetamide amidohydrolase | 2-Phenylacetamide + H2O + H+ ⇌ NH3 + PACT | cytosol | 3.5.1.4 | lagg:B0E33_10030 or vei:Veis_0353 | -
Phenylacetate-Coa Ligase | PACT + ATP + CoA → Phenylacetyl-CoA + PPi + AMP + 2 H+ | cytosol | 6.2.1.30 | rum:CK1_27380 or dba:Dbac_1405 or dalk:DSCA_28400 or dwd:DSCW_47150 | -
Phenylpropanoate:NAD+ delta2-oxidoreductase | (E)-Cinnamate + NADH + H+ ⇌ Phenylpropanoate + NAD | cytosol | 1.3.1.31 | erm:EYR00_06270 or twi:Thewi_0323 | -
N-Benzoylglycine amidohydrolase | Hippurate + H2O ⇌ Glycine + Benzoate | cytosol | 3.5.1.32 | rta:Rta_34460 | -
Acetaldehyde Dehydrogenase (Acetylating) | NAD + CoA + Acetaldehyde ⇌ NADH + Acetyl-CoA + H+ | cytosol | 1.2.1.10 | blab:EYS05_08505 | -

Genes: rum:CK1_23240, mdv:C5Q96_00430, blab:EYS05_08500, eam:EAMY_2050, rum:CK1_27380, dba:Dbac_1405, dalk:DSCA_28400, dwd:DSCW_47150, bce:BC4378, lagg:B0E33_10030, vei:Veis_0353, erm:EYR00_06270, twi:Thewi_0323, rta:Rta_34460, blab:EYS05_08505

Subsystem: Phenylalanine metabolism